1307442.5 (emmamglass/Bacterial_Pathogens_GENRE_Database): Sphingolipid metabolism
Organism: Fusobacterium hwasookii ChDC F174
3 reactions and 3 genes.
The model file names no subsystems; reactions are grouped by the subsystem or pathway that their identifiers have in BiGG, VMH, KEGG or MetaCyc, so a group may be only a fragment of its pathway.
The model names genes by KEGG entries, such as fhw:RN87_00285. These are probably homologs, not this organism's own genes.

reaction | equation | compartment | EC | gene rule | PMID
UDPglucose:N-acylsphingosine D-glucosyltransferase | Ceramide + UDP-glucose <=> Glucocerebroside + UDP | cytosol | 2.4.1.80 | fhw:RN87_00285 | -
Sulfatide sulfohydrolase | Sulfatide + H2O <=> Sulfate + Cerebroside + H+ | cytosol | 3.1.6.1, 3.1.6.8 | vir:X953_15095 | -
Acylneuraminyl hydrolase | 5-acetamido-3,5-dideoxy-D-glycero-beta-D-galacto-non-2-ulopyranosonate + Cerebroside <=> GM4 + H2O | cytosol | 3.2.1.18 | fmo:C4N19_02990 | -